A KEGG organism pathway
Organism: Ruminiclostridium herbifermentans (Prokaryotes > Bacteria > Clostridia > Ruminiclostridium)
Genes are placed on KEGG's reference pathway by orthology. The organism may not use every step.

Reaction sequence 1
(1) Pyruvate => (S)-2-Acetolactate. (S)-2-Acetolactate + CO2 <=> 2 Pyruvate (R00226, EC 2.2.1.6). Catalysed by acetolactate synthase I/II/III large subunit: ilvB (EHE19_017335), ilvB (EHE19_018825); acetolactate synthase I/III small subunit: ilvN (EHE19_018820).
(2) (S)-2-Acetolactate <=> 3-Hydroxy-3-methyl-2-oxobutanoic acid (R05071, EC 1.1.1.86). Catalysed by ketol-acid reductoisomerase: ilvC (EHE19_018815).
(3) 3-Hydroxy-3-methyl-2-oxobutanoic acid => (R)-2,3-Dihydroxy-3-methylbutanoate. (R)-2,3-Dihydroxy-3-methylbutanoate + NADP+ <=> 3-Hydroxy-3-methyl-2-oxobutanoic acid + NADPH + H+ (R04440, EC 1.1.1.86). Catalysed by ketol-acid reductoisomerase: ilvC.
Alternative to steps 2-3: (S)-2-Acetolactate => (R)-2,3-Dihydroxy-3-methylbutanoate. (R)-2,3-Dihydroxy-3-methylbutanoate + NADP+ <=> (S)-2-Acetolactate + NADPH + H+ (R04439, EC 1.1.1.86). Catalysed by ketol-acid reductoisomerase: ilvC.
(4) (R)-2,3-Dihydroxy-3-methylbutanoate => 3-Methyl-2-oxobutanoic acid. (R)-2,3-Dihydroxy-3-methylbutanoate <=> 3-Methyl-2-oxobutanoic acid + H2O (R04441, EC 4.2.1.9). Catalysed by dihydroxy-acid dehydratase: ilvD (EHE19_017340).
(5) 3-Methyl-2-oxobutanoic acid <=> L-Valine. L-Valine + 2-Oxoglutarate <=> 3-Methyl-2-oxobutanoic acid + L-Glutamate (R01214, EC 2.6.1.42). Catalysed by branched-chain amino acid aminotransferase: EHE19_009165, EHE19_011140, EHE19_014680.
(6) New starting compound: 2-Oxobutanoate => (S)-2-Aceto-2-hydroxybutanoate. Pyruvate + 2-Oxobutanoate <=> (S)-2-Aceto-2-hydroxybutanoate + CO2 (R08648, EC 2.2.1.6). Catalysed by acetolactate synthase I/II/III large subunit: ilvB; acetolactate synthase I/III small subunit: ilvN.
(7) (S)-2-Aceto-2-hydroxybutanoate <=> (R)-3-Hydroxy-3-methyl-2-oxopentanoate (R05069, EC 1.1.1.86). Catalysed by ketol-acid reductoisomerase: ilvC.
(8) (R)-3-Hydroxy-3-methyl-2-oxopentanoate => (R)-2,3-Dihydroxy-3-methylpentanoate. (R)-2,3-Dihydroxy-3-methylpentanoate + NADP+ <=> (R)-3-Hydroxy-3-methyl-2-oxopentanoate + NADPH + H+ (R05068, EC 1.1.1.86). Catalysed by ketol-acid reductoisomerase: ilvC.
(9) (R)-2,3-Dihydroxy-3-methylpentanoate => (S)-3-Methyl-2-oxopentanoic acid. (R)-2,3-Dihydroxy-3-methylpentanoate <=> (S)-3-Methyl-2-oxopentanoic acid + H2O (R05070, EC 4.2.1.9). Catalysed by dihydroxy-acid dehydratase: ilvD.
(10) (S)-3-Methyl-2-oxopentanoic acid <=> L-Isoleucine. L-Isoleucine + 2-Oxoglutarate <=> (S)-3-Methyl-2-oxopentanoic acid + L-Glutamate (R02199, EC 2.6.1.42). Catalysed by branched-chain amino acid aminotransferase: EHE19_009165, EHE19_011140, EHE19_014680.

Reaction sequence 2
(1) Oxaloacetate + Acetyl-CoA => Citrate. Citrate + CoA <=> Acetyl-CoA + H2O + Oxaloacetate (R00351, EC 2.3.3.1, 2.3.3.3, 2.3.3.5). Catalysed by citrate synthase: EHE19_006105, EHE19_008585; citrate (Re)-synthase: EHE19_007700.
(2) Citrate => Isocitrate. Citrate <=> cis-Aconitate + H2O (R01325, EC 4.2.1.3). Catalysed by aconitate hydratase: EHE19_007705. Then: Isocitrate <=> cis-Aconitate + H2O (R01900, EC 4.2.1.3). Catalysed by aconitate hydratase: EHE19_007705. Alternatively: Citrate <=> Isocitrate (R01324, EC 4.2.1.3). Catalysed by aconitate hydratase: EHE19_007705.
(3) Isocitrate => 2-Oxoglutarate. Isocitrate + NADP+ <=> Oxalosuccinate + NADPH + H+ (R01899, EC 1.1.1.42). Catalysed by isocitrate dehydrogenase: EHE19_006085. Then: Oxalosuccinate <=> 2-Oxoglutarate + CO2 (R00268, EC 1.1.1.42). Catalysed by isocitrate dehydrogenase: EHE19_006085. Alternatively: Isocitrate + NADP+ <=> 2-Oxoglutarate + CO2 + NADPH + H+ (R00267, EC 1.1.1.42). Catalysed by isocitrate dehydrogenase: EHE19_006085.

Reaction sequence 3
(1) L-Glutamate => N-Acetyl-L-glutamate. Acetyl-CoA + L-Glutamate <=> CoA + N-Acetyl-L-glutamate (R00259, EC 2.3.1.1). Catalysed by glutamate N-acetyltransferase / amino-acid N-acetyltransferase: argJ (EHE19_008025).
(2) N-Acetyl-L-glutamate => N-Acetyl-L-glutamate 5-phosphate. ATP + N-Acetyl-L-glutamate <=> ADP + N-Acetyl-L-glutamate 5-phosphate (R02649, EC 2.7.2.8). Catalysed by acetylglutamate kinase: argB (EHE19_003040).
(3) N-Acetyl-L-glutamate 5-phosphate => N-Acetyl-L-glutamate 5-semialdehyde. N-Acetyl-L-glutamate 5-semialdehyde + Orthophosphate + NADP+ <=> N-Acetyl-L-glutamate 5-phosphate + NADPH + H+ (R03443, EC 1.2.1.38). Catalysed by N-acetyl-gamma-glutamyl-phosphate reductase: argC (EHE19_003045).
(4) N-Acetyl-L-glutamate 5-semialdehyde => N-Acetylornithine. N-Acetylornithine + 2-Oxoglutarate <=> N-Acetyl-L-glutamate 5-semialdehyde + L-Glutamate (R02283, EC 2.6.1.11). Catalysed by acetylornithine/N-succinyldiaminopimelate aminotransferase: EHE19_003035.
(5) N-Acetylornithine => L-Ornithine. N-Acetylornithine + L-Glutamate <=> L-Ornithine + N-Acetyl-L-glutamate (R02282, EC 2.3.1.35). Catalysed by glutamate N-acetyltransferase / amino-acid N-acetyltransferase: argJ.

Reaction sequence 4
(1) 3-Methyl-2-oxobutanoic acid + Acetyl-CoA => alpha-Isopropylmalate. alpha-Isopropylmalate + CoA <=> Acetyl-CoA + 3-Methyl-2-oxobutanoic acid + H2O (R01213, EC 2.3.3.13). Catalysed by 2-isopropylmalate synthase: EHE19_018805, EHE19_018810.
(2) alpha-Isopropylmalate => (2R,3S)-3-Isopropylmalate. alpha-Isopropylmalate <=> 2-Isopropylmaleate + H2O (R03968, EC 4.2.1.33). Catalysed by 3-isopropylmalate/(R)-2-methylmalate dehydratase large subunit: leuC (EHE19_000890); 3-isopropylmalate/(R)-2-methylmalate dehydratase small subunit: leuD (EHE19_000895). Then: (2R,3S)-3-Isopropylmalate <=> 2-Isopropylmaleate + H2O (R04001, EC 4.2.1.33). Catalysed by 3-isopropylmalate/(R)-2-methylmalate dehydratase large subunit: leuC; 3-isopropylmalate/(R)-2-methylmalate dehydratase small subunit: leuD.
(3) (2R,3S)-3-Isopropylmalate => 4-Methyl-2-oxopentanoate. (2R,3S)-3-Isopropylmalate + NAD+ <=> (2S)-2-Isopropyl-3-oxosuccinate + NADH + H+ (R04426, EC 1.1.1.85). Catalysed by 3-isopropylmalate dehydrogenase: leuB (EHE19_000900). Then: 4-Methyl-2-oxopentanoate + CO2 <=> (2S)-2-Isopropyl-3-oxosuccinate (R01652). Non-enzymatic.

Reaction sequence 5 (genes listed for only part of it)
(1) Pyruvate => (R)-2-Methylmalate. Reaction R07399. No gene is listed for this step.
(2) (R)-2-Methylmalate => 2-Methylmaleate. (R)-2-Methylmalate <=> 2-Methylmaleate + H2O (R03896, EC 4.2.1.35). Catalysed by 3-isopropylmalate/(R)-2-methylmalate dehydratase large subunit: leuC; 3-isopropylmalate/(R)-2-methylmalate dehydratase small subunit: leuD.
(3) 2-Methylmaleate => D-erythro-3-Methylmalate. 2-Methylmaleate + H2O <=> D-erythro-3-Methylmalate (R03898, EC 4.2.1.35). Catalysed by 3-isopropylmalate/(R)-2-methylmalate dehydratase large subunit: leuC; 3-isopropylmalate/(R)-2-methylmalate dehydratase small subunit: leuD.
(4) D-erythro-3-Methylmalate => 2-Oxobutanoate. 2-Oxobutanoate + CO2 + NADH + H+ <=> D-erythro-3-Methylmalate + NAD+ (R00994, EC 1.1.1.85). Catalysed by 3-isopropylmalate dehydrogenase: leuB.

Further reactions
L-Aspartate => 4-Phospho-L-aspartate. ATP + L-Aspartate <=> ADP + 4-Phospho-L-aspartate (R00480, EC 2.7.2.4). Catalysed by aspartate kinase: EHE19_010865.
4-Phospho-L-aspartate => L-Aspartate 4-semialdehyde. L-Aspartate 4-semialdehyde + Orthophosphate + NADP+ <=> 4-Phospho-L-aspartate + NADPH + H+ (R02291, EC 1.2.1.11). Catalysed by aspartate-semialdehyde dehydrogenase: asd (EHE19_006030).
Links 2-Oxoglutarate + L-Phenylalanine and L-Glutamate + Phenylpyruvate. L-Phenylalanine + 2-Oxoglutarate <=> Phenylpyruvate + L-Glutamate (R00694, EC 2.6.1.1). Catalysed by aspartate aminotransferase: EHE19_011695.
Links 2-Oxoglutarate + L-Tyrosine and L-Glutamate + 3-(4-Hydroxyphenyl)pyruvate. L-Tyrosine + 2-Oxoglutarate <=> 3-(4-Hydroxyphenyl)pyruvate + L-Glutamate (R00734, EC 2.6.1.1). Catalysed by aspartate aminotransferase: EHE19_011695.
2-Oxoglutarate => Succinyl-CoA. 2 Reduced ferredoxin + Succinyl-CoA + CO2 + 2 H+ <=> 2 Oxidized ferredoxin + 2-Oxoglutarate + CoA (R01197, EC 1.2.7.11, 1.2.7.3). Catalysed by 2-oxoglutarate/2-oxoacid ferredoxin oxidoreductase subunit alpha: EHE19_011985; 2-oxoglutarate/2-oxoacid ferredoxin oxidoreductase subunit beta: EHE19_011980; 2-oxoglutarate ferredoxin oxidoreductase subunit delta: EHE19_011990; 2-oxoglutarate ferredoxin oxidoreductase subunit gamma: EHE19_011975.
Pyruvate => Acetyl-CoA. 2 Reduced ferredoxin + Acetyl-CoA + CO2 + 2 H+ <=> 2 Oxidized ferredoxin + Pyruvate + CoA (R01196, EC 1.2.7.1, 1.2.7.11). Catalysed by pyruvate ferredoxin oxidoreductase alpha subunit: porA (EHE19_009680); pyruvate ferredoxin oxidoreductase beta subunit: EHE19_009685; pyruvate ferredoxin oxidoreductase delta subunit: EHE19_009675; pyruvate ferredoxin oxidoreductase gamma subunit: EHE19_009670; 2-oxoglutarate/2-oxoacid ferredoxin oxidoreductase subunit alpha: EHE19_011985; 2-oxoglutarate/2-oxoacid ferredoxin oxidoreductase subunit beta: EHE19_011980; pyruvate-ferredoxin/flavodoxin oxidoreductase: nifJ (EHE19_013790), nifJ (EHE19_013820).
Pyruvate => Acetyl-CoA. Pyruvate + CoA + Oxidized flavodoxin <=> Acetyl-CoA + CO2 + Reduced flavodoxin (R10866, EC 1.2.8.1). Catalysed by pyruvate-ferredoxin/flavodoxin oxidoreductase: nifJ.
2-Oxobutanoate => Propanoyl-CoA. 2 Oxidized ferredoxin + 2-Oxobutanoate + CoA <=> 2 Reduced ferredoxin + Propanoyl-CoA + CO2 + 2 H+ (R01199, EC 1.2.7.1). Catalysed by pyruvate ferredoxin oxidoreductase alpha subunit: porA; pyruvate ferredoxin oxidoreductase beta subunit: EHE19_009685; pyruvate ferredoxin oxidoreductase delta subunit: EHE19_009675; pyruvate ferredoxin oxidoreductase gamma subunit: EHE19_009670.
2-Oxobutanoate <=> (S)-2-Aminobutanoate. (S)-2-Aminobutanoate + 2-Oxoglutarate <=> 2-Oxobutanoate + L-Glutamate (R10991, EC 2.6.1.42). Catalysed by branched-chain amino acid aminotransferase: EHE19_009165, EHE19_011140, EHE19_014680.
Oxaloacetate <=> L-Aspartate. L-Aspartate + 2-Oxoglutarate <=> Oxaloacetate + L-Glutamate (R00355, EC 2.6.1.1). Catalysed by aspartate aminotransferase: EHE19_011695.
alpha-Isopropylmalate => (2R,3S)-3-Isopropylmalate. (2R,3S)-3-Isopropylmalate <=> alpha-Isopropylmalate (R10170, EC 4.2.1.33). Catalysed by 3-isopropylmalate/(R)-2-methylmalate dehydratase large subunit: leuC; 3-isopropylmalate/(R)-2-methylmalate dehydratase small subunit: leuD.
(2R,3S)-3-Isopropylmalate => 4-Methyl-2-oxopentanoate. (2R,3S)-3-Isopropylmalate + NAD+ <=> 4-Methyl-2-oxopentanoate + CO2 + NADH + H+ (R10052, EC 1.1.1.85). Catalysed by 3-isopropylmalate dehydrogenase: leuB.
4-Methyl-2-oxopentanoate <=> L-Leucine. L-Leucine + 2-Oxoglutarate <=> 4-Methyl-2-oxopentanoate + L-Glutamate (R01090, EC 2.6.1.42). Catalysed by branched-chain amino acid aminotransferase: EHE19_009165, EHE19_011140, EHE19_014680.
2-(2'-Methylthio)ethylmalic acid <=> 3-(2'-Methylthio)ethylmalic acid (R08620, EC 4.2.1.170). Catalysed by 3-isopropylmalate/(R)-2-methylmalate dehydratase large subunit: leuC.
Links 2-Oxo-5-methylthiopentanoic acid and Homomethionine. 2-Oxo-5-methylthiopentanoic acid + L-Amino acid <=> Homomethionine + 2-Oxo acid (R08622, EC 2.6.1.-). Catalysed by branched-chain amino acid aminotransferase: EHE19_009165, EHE19_011140, EHE19_014680.
2-(3'-Methylthio)propylmalic acid <=> 3-(3'-Methylthio)propylmalic acid (R08624, EC 4.2.1.170). Catalysed by 3-isopropylmalate/(R)-2-methylmalate dehydratase large subunit: leuC.
Links 2-Oxo-6-methylthiohexanoic acid and Dihomomethionine. 2-Oxo-6-methylthiohexanoic acid + L-Amino acid <=> Dihomomethionine + 2-Oxo acid (R08626, EC 2.6.1.-). Catalysed by branched-chain amino acid aminotransferase: EHE19_009165, EHE19_011140, EHE19_014680.
2-(4'-Methylthio)butylmalic acid <=> 3-(4'-Methylthio)butylmalic acid (R08628, EC 4.2.1.170). Catalysed by 3-isopropylmalate/(R)-2-methylmalate dehydratase large subunit: leuC.
2-(5'-Methylthio)pentylmalic acid <=> 3-(5'-Methylthio)pentylmalic acid (R08634, EC 4.2.1.170). Catalysed by 3-isopropylmalate/(R)-2-methylmalate dehydratase large subunit: leuC.
2-(6'-Methylthio)hexylmalic acid <=> 3-(6'-Methylthio)hexylmalic acid (R08641, EC 4.2.1.170). Catalysed by 3-isopropylmalate/(R)-2-methylmalate dehydratase large subunit: leuC.
2-(7'-Methylthio)heptylmalic acid <=> 3-(7'-Methylthio)heptylmalic acid (R08645, EC 4.2.1.170). Catalysed by 3-isopropylmalate/(R)-2-methylmalate dehydratase large subunit: leuC.

This pathway is 2-Oxocarboxylic acid metabolism - Ruminiclostridium herbifermentans.
KEGG pathway rher01210
Class: Pathway map

2-Oxocarboxylic acids, also called 2-oxo acids and alpha-keto acids, are the most elementary set of metabolites that includes pyruvate (2-oxopropanoate), 2-oxobutanoate, oxaloacetate (2-oxosuccinate) and 2-oxoglutarate. This diagram illustrates the architecture of chain extension and modification reaction modules for 2-oxocarboxylic acids. The chain extension module RM001 is a tricarboxylic pathway where acetyl-CoA derived carbon is used to extend the chain length by one. The chain modification modules RM002 (including RM032) and RM033, together with a reductive amination step (RC00006 or RC00036), generate basic and branched-chain amino acids, respectively. The modification module RM030 is used in the biosynthesis of glucosinolates, a class of plant secondary metabolites, for conversion to oxime followed by addition of thio-glucose moiety. Furthermore, the chain extension from 2-oxoadipate to 2-oxosuberate is followed by coenzyme B biosynthesis in methonogenic archaea.

Modules complete in this genome
Valine/isoleucine biosynthesis, pyruvate => valine / 2-oxobutanoate => isoleucine (M00019)
Ornithine biosynthesis, glutamate => ornithine (M00028)
Citrate cycle, first carbon oxidation, oxaloacetate => 2-oxoglutarate (M00010)
Leucine biosynthesis, 2-oxoisovalerate => 2-oxoisocaproate (M00432)
Pyruvate oxidation, pyruvate => acetyl-CoA (M00307)
